stachyose degradation in an organism or community that the file does not name
Subsystem of C_beijerinckii_791 (DriesClose/Validation-PaRMMoSaHN), a genome-scale metabolic model of an organism or community that the file does not name. It holds 39 reactions and 8 genes.

1. UDP-N-acetyl-D-glucosamine 4-epimerase, EC 5.1.3.2
   UDP-N-acetylglucosamine ⇌ UDP-N-acetyl-D-galactosamine  (cytosol)
   Genes: HFBJIN_22550

2. Galactosylglycerol galactohydrolase, EC 3.2.1.22
   H2O + Galactosylglycerol → Glycerol + Galactose  (cytosol)
   Genes: HFBJIN_22410

3. ATP:D-galactose 1-phosphotransferase, EC 2.7.1.6
   ATP + Galactose → H+ + ADP + D-Galactose 1-phosphate  (cytosol)
   Genes: HFBJIN_22545

4. UTP:alpha-D-galactose-1-phosphate uridylyltransferase, EC 2.7.7.64, 2.7.7.10
   UTP + D-Galactose 1-phosphate ⇌ PPi + UDP-galactose  (cytosol)
   Genes: HFBJIN_21005

5. UDPglucose 4-epimerase, EC 5.1.3.2
   UDP-glucose ⇌ UDP-galactose  (cytosol)
   Genes: HFBJIN_22550

6. UDPglucose:alpha-D-galactose-1-phosphate uridylyltransferase, EC 2.7.7.12
   UDP-glucose + D-Galactose 1-phosphate ⇌ Glucose-1-phosphate + UDP-galactose  (cytosol)
   Genes: HFBJIN_22555

7. UTP:alpha-D-glucose-1-phosphate uridylyltransferase, EC 2.7.7.64, 2.7.7.9
   UTP + Glucose-1-phosphate ⇌ PPi + UDP-glucose  (cytosol)
   Genes: HFBJIN_06170 or HFBJIN_08905 or HFBJIN_23445

8. 3-O-alpha-D-Galactosyl-1D-myo-inositol galactohydrolase, EC 3.2.1.22
   H2O + Galactinol → Galactose + L-Inositol  (cytosol)
   Genes: HFBJIN_22410

9. Epimelibiose galactohydrolase, EC 3.2.1.22
   H2O + Epimelibiose → Galactose + D-Mannose  (cytosol)
   Genes: HFBJIN_22410

10. Melibiitol galactohydrolase, EC 3.2.1.22
   H2O + Melibiitol → Sorbitol + Galactose  (cytosol)
   Genes: HFBJIN_22410

11. dTDPglucose 4-epimerase, EC 5.1.3.2
   dTDPglucose ⇌ dTDP-galactose  (cytosol)
   Genes: HFBJIN_22550

12. a-galactosidase (stachyose), EC 3.2.1.22
   H2O + Stachyose → Melitose + Galactose  (cytosol)
   Genes: HFBJIN_22410

13. Raffinose galactohydrolase, EC 3.2.1.22
   H2O + Melitose → Sucrose + Galactose  (cytosol)
   Genes: HFBJIN_22410

14. Raffinose galactohydrolase, EC 3.2.1.22
   H2O + Melitose → Sucrose + beta D-Galactose  (cytosol)
   Genes: HFBJIN_22410

15. ATP:D-galactose 1-phosphotransferase, EC 2.7.1.6
   ATP + beta D-Galactose → H+ + ADP + D-Galactose 1-phosphate  (cytosol)
   Genes: HFBJIN_22545

16. Raffinose galactohydrolase, EC 3.2.1.22
   H2O + Melitose → Sucrose + alpha-D-Galactose  (cytosol)
   Genes: HFBJIN_22410

17. ATP:D-galactose 1-phosphotransferase, EC 2.7.1.6
   ATP + alpha-D-Galactose → H+ + ADP + D-Galactose 1-phosphate  (cytosol)
   Genes: HFBJIN_22545

18. alpha-galactosidase, putative / melibiase, putative / alpha-D-galactoside galactohydrolase, putative, EC 3.2.1.22
   H2O + Digalactosylceramide ⇌ Galactose + Cerebroside  (cytosol)
   Genes: HFBJIN_22410

19. alpha-galactosidase, putative / melibiase, putative / alpha-D-galactoside galactohydrolase, putative, EC 3.2.1.22
   H2O + DGDG ⇌ Galactose + MGDG  (cytosol)
   Genes: HFBJIN_22410

20. rxn03838, EC 3.2.1.22
   H2O + Manninotriose → Galactose + Melibiose  (cytosol)
   Genes: HFBJIN_22410

21. melibiose galactohydrolase, EC 3.2.1.22
   H2O + Melibiose → D-Glucose + Galactose  (cytosol)
   Genes: HFBJIN_22410

22. alpha-D-galactosidase, EC 3.2.1.22
   H2O + Melibiose → beta-D-Glucose + alpha-D-Galactose  (cytosol)
   Genes: HFBJIN_22410

23. melibiose galactohydrolase, EC 3.2.1.22
   H2O + Melibiose → ALPHA-D-GLUCOSE + alpha-D-Galactose  (cytosol)
   Genes: HFBJIN_22410

24. Digalactosylceramide galactohydrolase, EC 3.2.1.22
   H2O + Digalactosylceramide → Galactose + Cerebroside  (cytosol)
   Genes: HFBJIN_22410

25. Digalactosyl-diacylglycerol galactohydrolase, EC 3.2.1.22
   H2O + DGDG → Galactose + MGDG  (cytosol)
   Genes: HFBJIN_22410

26. Galactosylglycerol galactohydrolase, EC 3.2.1.22
   H2O + Galactosylglycerol → Glycerol + beta D-Galactose  (cytosol)
   Genes: HFBJIN_22410

27. Galactosylglycerol galactohydrolase, EC 3.2.1.22
   H2O + Galactosylglycerol → Glycerol + alpha-D-Galactose  (cytosol)
   Genes: HFBJIN_22410

28. 1-alpha-D-Galactosyl-myo-inositol galactohydrolase, EC 3.2.1.22
   H2O + Galactinol → L-Inositol + beta D-Galactose  (cytosol)
   Genes: HFBJIN_22410

29. 1-alpha-D-Galactosyl-myo-inositol galactohydrolase, EC 3.2.1.22
   H2O + Galactinol → L-Inositol + alpha-D-Galactose  (cytosol)
   Genes: HFBJIN_22410

30. Epimelibiose galactohydrolase, EC 3.2.1.22
   H2O + Epimelibiose → alpha-D-Galactose + ALPHA-D-MANNOSE  (cytosol)
   Genes: HFBJIN_22410

31. Melibiitol galactohydrolase, EC 3.2.1.22
   H2O + Melibiitol → Sorbitol + beta D-Galactose  (cytosol)
   Genes: HFBJIN_22410

32. Melibiitol galactohydrolase, EC 3.2.1.22
   H2O + Melibiitol → Sorbitol + alpha-D-Galactose  (cytosol)
   Genes: HFBJIN_22410

33. R03634, EC 3.2.1.22
   H2O + Stachyose → Melitose + beta D-Galactose  (cytosol)
   Genes: HFBJIN_22410

34. R03634, EC 3.2.1.22
   H2O + Stachyose → Melitose + alpha-D-Galactose  (cytosol)
   Genes: HFBJIN_22410

35. Digalactosylceramide galactohydrolase, EC 3.2.1.22
   H2O + Digalactosylceramide → beta D-Galactose + Cerebroside  (cytosol)
   Genes: HFBJIN_22410

36. Digalactosylceramide galactohydrolase, EC 3.2.1.22
   H2O + Digalactosylceramide → Cerebroside + alpha-D-Galactose  (cytosol)
   Genes: HFBJIN_22410

37. Digalactosyl-diacylglycerol galactohydrolase, EC 3.2.1.22
   H2O + 2,3-Di-O-acyl-1-O-(6-O-alpha-D-galactosyl-beta-D-galactosyl)-D- glycerol → beta D-Galactose + MGDG  (cytosol)
   Genes: HFBJIN_22410

38. Digalactosyl-diacylglycerol galactohydrolase, EC 3.2.1.22
   H2O + 2,3-Di-O-acyl-1-O-(6-O-alpha-D-galactosyl-beta-D-galactosyl)-D- glycerol → MGDG + alpha-D-Galactose  (cytosol)
   Genes: HFBJIN_22410

39. R05549, EC 3.2.1.22
   H2O + Manninotriose → Melibiose + alpha-D-Galactose  (cytosol)
   Genes: HFBJIN_22410